Secondary Metabolites: Valine and L-Leucine Biosynthesis from Pyruvate (SMP0463970)

Organism: Acinetobacter baumannii AB307-0294
Category: Metabolite Pathway / Metabolic
Propagated by homology from SMP0000994

Description
The biosynthesis of Valine and L-leucine from pyruvic acid starts with pyruvic acid interacting with a hydrogen ion through a acetolactate synthase / acetohydroxybutanoate synthase resulting in a release of a carbon dioxide, a (S)-2-acetolactate. The latter compound then interacts with a hydrogen ion through a NADPH-driven acetohydroxy acid isomeroreductase resulting in the release of a NADP, a (R) 2,3-dihydroxy-3-methylvalerate. The latter compound is then dehydrated by a dihydroxy acid dehydratase resulting in the release of a water molecule an 3-methyl-2-oxovaleric acid. The 3-methyl-2-oxovaleric acid can produce an L-valine by interacting with a L-glutamic acid through a Valine Transaminase resulting in the release of a Oxoglutaric acid and a L-valine. The 3-methyl-2-oxovaleric acid then interacts with an acetyl-CoA and a water molecule through a 2-isopropylmalate synthase resulting in the release of a hydrogen ion, a Coenzyme A and a 2-Isopropylmalic acid. The isopropylimalic acid is then hydrated by interacting with a isopropylmalate isomerase resulting in a 3-isopropylmalate. This compound then interacts with an NAD driven 3-isopropylmalate dehydrogenase resulting in a NADH, a hydrogen ion and a 2-isopropyl-3-oxosuccinate. The latter compound then interacts with hydrogen ion spontaneously resulting in a carbon dioxide and a ketoleucine. The ketoleucine then interacts with a L-glutamic acid through a branched-chain amino-acid aminotransferase resulting in the oxoglutaric acid and L-leucine.